A KEGG organism pathway
Organism: Pseudomonas syringae CC1557 (Prokaryotes > Bacteria > other Gammaproteobacteria > Pseudomonas)
Projected from a reference pathway through KEGG orthologs, so not all of it need apply to this organism.

[Reactions]
- 5-Fluoromuconolactone => 2-Maleylacetate. 5-Fluoromuconolactone + H2O <=> 2-Maleylacetate + Hydrofluoric acid (R08120, EC 3.1.1.45). Catalysed by carboxymethylenebutenolidase: N018_14605.
- 4-Fluoromuconolactone => 2-Maleylacetate. 4-Fluoromuconolactone + H2O <=> 2-Maleylacetate + Hydrofluoric acid (R08121, EC 3.1.1.45). Catalysed by carboxymethylenebutenolidase: N018_14605.

The pathway described above: Fluorobenzoate degradation - Pseudomonas syringae CC1557
KEGG pathway psyr00364
Class: Metabolism > Xenobiotics biodegradation and metabolism
